# Sulfur cycle - Elizabethkingia miricola
KEGG pathway elb01320
Organism: Elizabethkingia miricola (Prokaryotes > Bacteria > Bacteroidota > Elizabethkingia)
The steps and any description are KEGG's general ones. This genome's genes are matched to them by orthology.
Class: Pathway map

[Assimilatory sulfate reduction, sulfate => H2S (module M00176, partly present)]
Step 1: Sulfate => Adenylyl sulfate. ATP + Sulfate <=> Diphosphate + Adenylyl sulfate (R00529, EC 2.7.7.4). Catalysed by sulfate adenylyltransferase subunit 1: cysNC (VO54_03377); sulfate adenylyltransferase subunit 2: cysD (VO54_03376).
Step 2: Adenylyl sulfate => 3'-Phosphoadenylyl sulfate. Reaction R00509. No gene is listed for this step.
Step 3: 3'-Phosphoadenylyl sulfate => Sulfite. Thioredoxin + 3'-Phosphoadenylyl sulfate <=> Thioredoxin disulfide + Sulfite + Adenosine 3',5'-bisphosphate (R02021, EC 1.8.4.8). Catalysed by phosphoadenosine phosphosulfate reductase: cysH (VO54_03375).
Step 4: Sulfite => Hydrogen sulfide. Hydrogen sulfide + 3 NADP+ + 3 H2O <=> Sulfite + 3 NADPH + 3 H+ (R00858, EC 1.8.1.2). Catalysed by sulfite reductase (NADPH) flavoprotein alpha-component: cysJ_1 (VO54_02975), cysJ_2 (VO54_03381); sulfite reductase (NADPH) hemoprotein beta-component: cysI (VO54_03382).

[Further reactions]
- Hydrogen sulfide => L-Cysteine. O-Acetyl-L-serine + Hydrogen sulfide <=> L-Cysteine + Acetate (R00897, EC 2.5.1.47). Catalysed by cysteine synthase: cysK (VO54_03379).

[Modules complete in this genome]
- Cysteine biosynthesis, serine => cysteine (M00021)
